Squalene and cholesterol synthesis in Campylobacter jejuni subsp jejuni LMG 23216
Subsystem of AGORA2 Campylobacter jejuni subsp jejuni LMG 23216, a genome-scale metabolic model of Campylobacter jejuni subsp jejuni LMG 23216, version 2.01. It holds 3 reactions and 3 genes.

- (R)-5-Diphosphomevalonate + ATP => ADP + CO2 + Isopentenyl diphosphate + phosphate in the cytosol. Diphosphomevalonate Decarboxylase, Cytosol, encoded by WP_002871004.1. MetaNetX MNXR68753.
- Isopentenyl diphosphate <=> Dimethylallyl diphosphate in the cytosol. Isopentenyl-Diphosphate D-Isomerase (EC 5.3.3.2), no gene assigned. Rhea 23287; KEGG R01123; MetaNetX MNXR100796.
- Farnesyl diphosphate <=> alpha-Farnesene + Diphosphate in the cytosol. (2E,6E)-farnesyl-diphosphate diphosphate-lyase(alpha-farnesene-forming), encoded by CJE100_RS02235 or WP_002871250.1.